A KEGG organism pathway
Organism: Bartonella quintana Toulouse (Prokaryotes > Bacteria > Alphaproteobacteria > Bartonella)
Genes are placed on KEGG's reference pathway by orthology. The organism may not use every step.

Reactions
* L-Tyrosine <=> 3-(4-Hydroxyphenyl)pyruvate. L-Tyrosine + 2-Oxoglutarate <=> 3-(4-Hydroxyphenyl)pyruvate + L-Glutamate (R00734, EC 2.6.1.1). Catalysed by aspartate aminotransferase: aatA (BQ09260).
* 3,4-Dihydroxyphenylethyleneglycol <=> 3,4-Dihydroxymandelaldehyde. 3,4-Dihydroxyphenylethyleneglycol + NAD+ <=> 3,4-Dihydroxymandelaldehyde + NADH + H+ (R04880, EC 1.1.1.1). Catalysed by alcohol dehydrogenase: adh (BQ05280).

The pathway described above: Tyrosine metabolism - Bartonella quintana Toulouse
KEGG pathway bqu00350
Class: Metabolism > Amino acid metabolism
